One subsystem of I49 (AGStecher/OMM12-Resource), a genome-scale metabolic model of Limosilactobacillus reuteri: 18 reactions and 10 genes.

1. pyruvate:thiamin diphosphate acetaldehydetransferase (decarboxylating), EC 2.2.1.6, 4.1.3.18
   H+ + Pyruvate + TPP → CO2 + 2-Hydroxyethyl-ThPP  (cytosol)
   Genes: QQR14966_1 and QQR14967_1 and QQR15458_1
   KEGG R00014; MetaNetX MNXR102428

2. Ethanol:NAD+ oxidoreductase, EC 1.1.1.1
   NAD + Ethanol ⇌ H+ + NADH + Acetaldehyde  (cytosol)
   Genes: QQR15284_1
   KEGG R00754; MetaNetX MNXR95725

3. Glycerol:NAD+ oxidoreductase, EC 1.1.1.1
   NAD + Glycerol ⇌ H+ + NADH + D-Glyceraldehyde  (cytosol)
   Genes: QQR13880_1 or QQR13989_1 or QQR14394_1 or QQR15113_1 or QQR15284_1 or QQR15514_1
   KEGG R01036; MetaNetX MNXR95709

4. Retinol:NAD+ oxidoreductase, EC 1.1.1.1
   NAD + Retinol ⇌ H+ + NADH + Retinal  (cytosol)
   Genes: QQR15284_1
   KEGG R02124; MetaNetX MNXR103439

5. Propane-1,3-diol:NAD+ 1-oxidoreductase, EC 1.1.1.1
   H+ + NADH + Propanal ⇌ NAD + Optal  (cytosol)
   Genes: QQR15284_1 or QQR15554_1
   KEGG R02377; MetaNetX MNXR95727

6. Phenylethylalcohol:NAD+ oxidoreductase, EC 1.1.1.1
   NAD + 2-phenylethanol ⇌ H+ + NADH + alpha-Tolualdehyde  (cytosol)
   Genes: QQR15284_1
   KEGG R02611; MetaNetX MNXR95722

7. 4-Hydroxyphenylethanol:NAD+ oxidoreductase, EC 1.1.1.1
   NAD + Tyrosol ⇌ H+ + NADH + 4-Hydroxyphenylacetaldehyde  (cytosol)
   Genes: QQR15284_1
   KEGG R04304; MetaNetX MNXR108795

8. rxn03282, EC 1.1.1.1
   NAD + 5beta-Cholestane-3alpha,7alpha,26-triol ⇌ H+ + NADH + 3alpha,7alpha-Dihydroxy-5beta-cholestan-26-al  (cytosol)
   Genes: QQR15284_1
   KEGG R04805; MetaNetX MNXR109129

9. 3,4-Dihydroxyphenylethyleneglycol:NAD+ oxidoreductase, EC 1.1.1.1
   NAD + 3,4-Dihydroxyphenylethyleneglycol ⇌ H+ + NADH + 3,4-Dihydroxymandelaldehyde  (cytosol)
   Genes: QQR15284_1
   KEGG R04880; MetaNetX MNXR94833

10. 3-Methylbutanol:NAD(P) oxidoreductase, EC 1.1.1.1
   NAD + Isoamyl alcohol ⇌ H+ + NADH + 3-Methylbutanal  (cytosol)
   Genes: QQR15284_1
   MetaNetX MNXR95720

11. 1-hydroxymethylnaphthalene:NAD+ oxidoreductase, EC 1.1.1.1
   NAD + 1-Naphthalenemethanol ⇌ H+ + NADH + 1-Naphthaldehyde  (cytosol)
   Genes: QQR15284_1
   KEGG R06917; MetaNetX MNXR110642

12. (2-naphthyl)methanol:NAD+ oxidoreductase, EC 1.1.1.1
   NAD + (2-Naphthyl)methanol ⇌ H+ + NADH + 2-Naphthaldehyde  (cytosol)
   Genes: QQR15284_1
   KEGG R06927; MetaNetX MNXR110652

13. Trichloroethanol:NAD+ oxidoreductase, EC 1.1.1.1
   H+ + NADH + Chloral hydrate → H2O + NAD + Trichloroethanol  (cytosol)
   Genes: QQR15284_1
   KEGG R07105; MetaNetX MNXR110813

14. alcophosphamide:NAD+ oxidoreductase, EC 1.1.1.1
   H+ + NADH + Aldophosphamide ⇌ NAD + Alcophosphamide  (cytosol)
   Genes: QQR15284_1
   KEGG R08281; MetaNetX MNXR111836

15. 2-phenyl-1,3-propanediol monocarbamate:NAD+ oxidoreductase, EC 1.1.1.1
   NAD + 2-Phenyl-1,3-propanediol monocarbamate ⇌ H+ + NADH + 3-Carbamoyl-2-phenylpropionaldehyde  (cytosol)
   Genes: QQR15284_1
   KEGG R08306; MetaNetX MNXR111858

16. 4-hydroxy-5-phenyltetrahydro-1,3-oxazin-2-one:NAD+ oxidoreductase, EC 1.1.1.1
   NAD + 4-Hydroxy-5-phenyltetrahydro-1,3-oxazin-2-one ⇌ H+ + NADH + 5-Phenyl-1,3-oxazinane-2,4-dione  (cytosol)
   Genes: QQR15284_1
   KEGG R08310; MetaNetX MNXR111862

17. trans-3-Chloro-2-propene-1-ol:NAD+ oxidoreductase, EC 1.1.1.1
   NAD + trans-3-Chloro-2-propene-1-ol ⇌ H+ + NADH + 3-Chloroallyl aldehyde  (cytosol)
   Genes: QQR15284_1
   KEGG R05233; MetaNetX MNXR109409

18. cis-3-Chloro-2-propene-1-ol:NAD+ oxidoreductase, EC 1.1.1.1
   NAD + cis-3-Chloro-2-propene-1-ol ⇌ H+ + NADH + cis-3-Chloroallyl aldehyde  (cytosol)
   Genes: QQR15284_1
   KEGG R05234; MetaNetX MNXR109410

Genes: QQR14966_1, QQR14967_1, QQR15458_1, QQR15284_1, QQR13880_1, QQR13989_1, QQR14394_1, QQR15113_1, QQR15514_1, QQR15554_1

Subsystem: pyruvate fermentation to ethanol II